Exchange and demand reactions in Segatella maculosa OT 289
Subsystem of 999422.3 (emmamglass/ProbioticsAndWomensHealth), a genome-scale metabolic model of Segatella maculosa OT 289. It holds 52 reactions.

Boundary reactions, extracellular, both ways: Nicotinamide; L-Methionine; L-Tyrosine; L-Proline; PAN; L-Phenylalanine; Thiamin; Deoxyuridine; Fe2+; Nitrite; L-Leucine; Deoxyadenosine; Co2+; Cl-; L-Tryptophan; Ca2+; Sulfate; Folate; BIOT; L-Valine; Mn2+; L-Histidine; Na+; Mg; Phosphate; Pyridoxol; D-Fructose; Citrulline; Trithionate; Nitrate; H2O; Inosine; K+; D-Ribose; Riboflavin; H+; Menaquinol 8; D-mannose-6-phosphate; L-Alanine; L-Arginine; L-Asparagine; L-Aspartate; L-Cysteine; L-Glutamine; L-Glutamate; Glycine; L-Isoleucine; L-Lysine; L-Serine; L-Threonine; D-Glucose.
Boundary reactions, cytosol, leaves the system: Biomass.